Diaphorobacter-nitroreducens (paromita98/RECONSTRUCTION-OF-GENOME-SCALE-METABOLIC-MODEL): valproate beta-oxidation
Organism: Diaphorobacter nitroreducens
66 reactions and 12 genes.

- CoA + 3-Oxoadipyl-CoA => Acetyl-CoA + Succinyl-CoA in the cytosol. Succinyl-CoA:acetyl-CoA C-acyltransferase (EC 2.3.1.9, 2.3.1.16), encoded by NZ_CP016278_1_1199735_1200904 or NZ_CP016278_1_824498_825670.
- Acetyl-CoA + Propionyl-CoA <=> CoA + 2-Methylacetoacetyl-CoA in the cytosol. acetyl-CoA:propanoyl-CoA 2-C-acetyltransferase (EC 2.3.1.9, 2.3.1.16), encoded by NZ_CP016278_1_1199735_1200904 or NZ_CP016278_1_824498_825670.
- Acetyl-CoA + Butyryl-CoA <=> CoA + 3-Oxohexanoyl-CoA in the cytosol. butanoyl-CoA:acetyl-CoA C-butanoyltransferase (EC 2.3.1.9, 2.3.1.16), encoded by NZ_CP016278_1_1199735_1200904 or NZ_CP016278_1_824498_825670.
- NAD + (S)-Hydroxyhexanoyl-CoA <=> H+ + NADH + 3-Oxohexanoyl-CoA in the cytosol. (S)-Hydroxyhexanoyl-CoA:NAD+ oxidoreductase (EC 1.1.1.35), encoded by NZ_CP016278_1_3775333_3777411 or NZ_CP016278_1_683472_685577.
- Acetyl-CoA + Octanoyl-CoA <=> CoA + 3-Oxodecanoyl-CoA in the cytosol. Octanoyl-CoA:acetyl-CoA C-acyltransferase (EC 2.3.1.9, 2.3.1.16), encoded by NZ_CP016278_1_1199735_1200904 or NZ_CP016278_1_824498_825670.
- NAD + (S)-Hydroxydecanoyl-CoA <=> H+ + NADH + 3-Oxodecanoyl-CoA in the cytosol. (S)-Hydroxydecanoyl-CoA:NAD+ oxidoreductase (EC 1.1.1.35), encoded by NZ_CP016278_1_3775333_3777411 or NZ_CP016278_1_683472_685577.
- Acetyl-CoA + Myristoyl-CoA <=> CoA + 3-Oxopalmitoyl-CoA in the cytosol. myristoyl-CoA:acetylCoA C-myristoyltransferase (EC 2.3.1.9, 2.3.1.16), encoded by NZ_CP016278_1_1199735_1200904 or NZ_CP016278_1_824498_825670.
- NAD + (S)-3-Hydroxyhexadecanoyl-CoA <=> H+ + NADH + 3-Oxopalmitoyl-CoA in the cytosol. (S)-3-Hydroxyhexadecanoyl-CoA:NAD+ oxidoreductase (EC 1.1.1.35), encoded by NZ_CP016278_1_3775333_3777411 or NZ_CP016278_1_683472_685577.
- Acetyl-CoA + Decanoyl-CoA <=> CoA + 3-Oxododecanoyl-CoA in the cytosol. Decanoyl-CoA:acetyl-CoA C-acyltransferase (EC 2.3.1.9, 2.3.1.16), encoded by NZ_CP016278_1_1199735_1200904 or NZ_CP016278_1_824498_825670.
- NAD + (S)-3-Hydroxydodecanoyl-CoA <=> H+ + NADH + 3-Oxododecanoyl-CoA in the cytosol. (S)-3-Hydroxydodecanoyl-CoA:NAD+ oxidoreductase (EC 1.1.1.35), encoded by NZ_CP016278_1_3775333_3777411 or NZ_CP016278_1_683472_685577.
- Acetyl-CoA + Hexanoyl-CoA <=> CoA + 3-Oxooctanoyl-CoA in the cytosol. Hexanoyl-CoA:acetyl-CoA C-acyltransferase (EC 2.3.1.9, 2.3.1.16), encoded by NZ_CP016278_1_1199735_1200904 or NZ_CP016278_1_824498_825670.
- NAD + (S)-Hydroxyoctanoyl-CoA <=> H+ + NADH + 3-Oxooctanoyl-CoA in the cytosol. (S)-Hydroxyoctanoyl-CoA:NAD+ oxidoreductase (EC 1.1.1.35), encoded by NZ_CP016278_1_3775333_3777411 or NZ_CP016278_1_683472_685577.
- CoA + Benzoyl acetyl-CoA <=> H+ + Acetyl-CoA + Benzoyl-CoA in the cytosol. rxn03796 (EC 2.3.1.9, 2.3.1.16), encoded by NZ_CP016278_1_1199735_1200904 or NZ_CP016278_1_824498_825670.
- Acetyl-CoA + Acyl-CoA <=> CoA + 3-Oxoacyl-CoA in the cytosol. Acyl-CoA:acetyl-CoA C-acyltransferase (EC 2.3.1.9, 2.3.1.16), encoded by NZ_CP016278_1_1199735_1200904 or NZ_CP016278_1_824498_825670.
- NAD + (S)-3-Hydroxyacyl-CoA <=> H+ + NADH + 3-Oxoacyl-CoA in the cytosol. (3S)-3-Hydroxyacyl-CoA:NAD+ oxidoreductase (EC 1.1.1.35), encoded by NZ_CP016278_1_3775333_3777411 or NZ_CP016278_1_683472_685577.
- Acetyl-CoA + Lauroyl-CoA <=> CoA + 3-Oxotetradecanoyl-CoA in the cytosol. Lauroyl-CoA:acetyl-CoA C-acyltransferase (EC 2.3.1.9, 2.3.1.16), encoded by NZ_CP016278_1_1199735_1200904 or NZ_CP016278_1_824498_825670.
- H+ + NADH + 3-Oxotetradecanoyl-CoA => NAD + (S)-3-Hydroxytetradecanoyl-CoA in the cytosol. (S)-3-Hydroxytetradecanoyl-CoA:NAD+ oxidoreductase (EC 1.1.1.35), encoded by NZ_CP016278_1_3775333_3777411 or NZ_CP016278_1_683472_685577.
- (S)-3-Hydroxytetradecanoyl-CoA <=> H2O + (2E)-Tetradecenoyl-CoA in the cytosol. (S)-3-Hydroxytetradecanoyl-CoA hydro-lyase (EC 4.2.1.17), encoded by NZ_CP016278_1_3775399_3777378 or NZ_CP016278_1_683529_685577.
- Acetyl-CoA + OPC6-CoA <=> CoA + 3-Oxo-OPC8-CoA in the cytosol. rxn07681 (EC 2.3.1.9, 2.3.1.16), encoded by NZ_CP016278_1_1199735_1200904 or NZ_CP016278_1_824498_825670.
- NAD + 3-Hydroxy-OPC8-CoA <=> H+ + NADH + 3-Oxo-OPC8-CoA in the cytosol. rxn07680 (EC 1.1.1.35), encoded by NZ_CP016278_1_3775333_3777411 or NZ_CP016278_1_683472_685577.
- Acetyl-CoA + OPC4-CoA <=> CoA + 3-Oxo-OPC6-CoA in the cytosol. rxn07685 (EC 2.3.1.9, 2.3.1.16), encoded by NZ_CP016278_1_1199735_1200904 or NZ_CP016278_1_824498_825670.
- NAD + 3-Hydroxy-OPC6-CoA <=> H+ + NADH + 3-Oxo-OPC6-CoA in the cytosol. rxn07684 (EC 1.1.1.35), encoded by NZ_CP016278_1_3775333_3777411 or NZ_CP016278_1_683472_685577.
- Acetyl-CoA + (+)-7-Isojasmonic acid CoA <=> CoA + 3-Oxo-OPC4-CoA in the cytosol. rxn07689 (EC 2.3.1.9, 2.3.1.16), encoded by NZ_CP016278_1_1199735_1200904 or NZ_CP016278_1_824498_825670.
- NAD + 3-Hydroxy-OPC4-CoA <=> H+ + NADH + 3-Oxo-OPC4-CoA in the cytosol. rxn07688 (EC 1.1.1.35), encoded by NZ_CP016278_1_3775333_3777411 or NZ_CP016278_1_683472_685577.
- Acetyl-CoA + (4Z,7Z,10Z,13Z,16Z,19Z)-Docosahexaenoyl-CoA <=> CoA + (6Z,9Z,12Z,15Z,18Z,21Z)-3-Oxotetracosahexa-6,9,12,15,18,21-enoyl-CoA in the cytosol. rxn07727 (EC 2.3.1.9, 2.3.1.16), encoded by NZ_CP016278_1_1199735_1200904 or NZ_CP016278_1_824498_825670.
- Acetyl-CoA + (4Z,7Z,10Z,13Z,16Z)-Docosapentaenoyl-CoA <=> CoA + (6Z,9Z,12Z,15Z,18Z)-3-Oxotetracosapenta-6,9,12,15,18-enoyl-CoA in the cytosol. rxn07743 (EC 2.3.1.9, 2.3.1.16), encoded by NZ_CP016278_1_1199735_1200904 or NZ_CP016278_1_824498_825670.
- CoA + 7-Methyl-3-oxo-6-octenoyl-CoA <=> Acetyl-CoA + 5-Methylhex-4-enoyl-CoA in the cytosol. 7-methyl-3-oxo-6-octenoyl-CoA:acetyl-CoA C-acyltransferase (EC 2.3.1.9, 2.3.1.16), encoded by NZ_CP016278_1_1199735_1200904 or NZ_CP016278_1_824498_825670.
- CoA + 5-Methyl-3-oxo-4-hexenoyl-CoA <=> H+ + Acetyl-CoA + Dimethylacryloyl-CoA in the cytosol. 3-methylcrotonyl-CoA:acetyl-CoA C-acyltransferase (EC 2.3.1.9, 2.3.1.16), encoded by NZ_CP016278_1_1199735_1200904 or NZ_CP016278_1_824498_825670.
- 3-Hydroxyisovaleryl-CoA <=> H2O + H+ + Dimethylacryloyl-CoA in the cytosol. 3-Hydroxyisopentyl-CoA hydro-lyase (EC 4.2.1.17), encoded by NZ_CP016278_1_3775399_3777378 or NZ_CP016278_1_683529_685577.
- Crotonyl-CoA + FADH2 => H+ + FAD + Butyryl-CoA in the cytosol. Butanoyl-CoA:oxygen 2-oxidoreductase (EC 1.3.8.1), encoded by NZ_CP016278_1_2640810_2639023 or NZ_CP016278_1_488880_490616 or NZ_CP016278_1_688460_690325.
- ATP + CoA + Butyrate => PPi + H+ + AMP + Butyryl-CoA in the cytosol. Butanoate:CoA ligase (AMP-forming) (EC 6.2.1.3), encoded by NZ_CP016278_1_2692444_2694141 or NZ_CP016278_1_3506630_3508318.
- NAD + (S)-3-Hydroxybutyryl-CoA <=> H+ + NADH + Acetoacetyl-CoA in the cytosol. (S)-3-Hydroxybutanoyl-CoA:NAD+ oxidoreductase (EC 1.1.1.35), encoded by NZ_CP016278_1_3775333_3777411 or NZ_CP016278_1_683472_685577.
- O2 + 2 Isobutyryl-CoA => 2 H2O + 2 Methacrylyl-CoA in the cytosol. 2-Methylpropanoyl-CoA:oxygen 2,3-oxidoreductase (EC 1.3.8.1), encoded by NZ_CP016278_1_2640810_2639023 or NZ_CP016278_1_488880_490616 or NZ_CP016278_1_688460_690325.
- H2O + Methacrylyl-CoA <=> (S)-3-Hydroxyisobutyryl-CoA in the cytosol. (S)-3-Hydroxyisobutyryl-CoA hydro-lyase (EC 4.2.1.17), encoded by NZ_CP016278_1_3775399_3777378 or NZ_CP016278_1_683529_685577.
- H2O + H+ + Methacrylyl-CoA <=> 3-Hydroxyisobutyryl-CoA in the cytosol. Enoyl-CoA hydratase (EC 4.2.1.17), encoded by NZ_CP016278_1_3775399_3777378 or NZ_CP016278_1_683529_685577.
- 3-Hydroxypropanoyl-CoA <=> H2O + Acrylyl-CoA in the cytosol. 3-Hydroxypropionyl-CoA hydro-lyase (EC 4.2.1.17), encoded by NZ_CP016278_1_3775399_3777378 or NZ_CP016278_1_683529_685577.
- (S)-3-Hydroxydodecanoyl-CoA <=> H2O + (2E)-Dodecenoyl-CoA in the cytosol. (S)-3-Hydroxydodecanoyl-CoA hydro-lyase (EC 4.2.1.17), encoded by NZ_CP016278_1_3775399_3777378 or NZ_CP016278_1_683529_685577.
- 2-methyl-3-hydroxy-butyryl-CoA <=> H2O + Tiglyl-CoA in the cytosol. (2S,3S)-3-Hydroxy-2-methylbutanoyl-CoA hydro-liase (EC 4.2.1.17), encoded by NZ_CP016278_1_3775399_3777378 or NZ_CP016278_1_683529_685577.
- H+ + NADH + Tiglyl-CoA => NAD + 2-Methylbutyryl-CoA in the cytosol. 2-methyl-branched-chain-acyl-CoA:NAD+ 2-oxidoreductase (EC 1.3.8.5, 1.3.1.52), no gene assigned.
- O2 + 2 2-Methylbutyryl-CoA => 2 H2O + 2 Tiglyl-CoA in the cytosol. (S)-2-methylbutanoyl-CoA:oxygen 2,3-oxidoreductase (EC 1.3.8.1), encoded by NZ_CP016278_1_2640810_2639023 or NZ_CP016278_1_488880_490616 or NZ_CP016278_1_688460_690325.
- H2O + H+ + Tiglyl-CoA <=> 3-Hydroxy-2-methyl-butyryl-CoA in the cytosol. Enoyl-CoA-hydratase-1 (EC 4.2.1.17), encoded by NZ_CP016278_1_3775399_3777378 or NZ_CP016278_1_683529_685577.
- (S)-3-Hydroxyhexadecanoyl-CoA <=> H2O + (2E)-Hexadecenoyl-CoA in the cytosol. (S)-3-Hydroxyhexadecanoyl-CoA hydro-lyase (EC 4.2.1.17), encoded by NZ_CP016278_1_3775399_3777378 or NZ_CP016278_1_683529_685577.
- (S)-Hydroxydecanoyl-CoA <=> H2O + (2E)-Decenoyl-CoA in the cytosol. (S)-Hydroxydecanoyl-CoA hydro-lyase (EC 4.2.1.17), encoded by NZ_CP016278_1_3775399_3777378 or NZ_CP016278_1_683529_685577.
- (S)-Hydroxyoctanoyl-CoA <=> H2O + (2E)-Octenoyl-CoA in the cytosol. (S)-Hydroxyoctanoyl-CoA hydro-lyase (EC 4.2.1.17), encoded by NZ_CP016278_1_3775399_3777378 or NZ_CP016278_1_683529_685577.
- (S)-Hydroxyhexanoyl-CoA <=> H2O + (2E)-Hexenoyl-CoA in the cytosol. (S)-Hydroxyhexanoyl-CoA hydro-lyase (EC 4.2.1.17), encoded by NZ_CP016278_1_3775399_3777378 or NZ_CP016278_1_683529_685577.
- H+ + FAD + Hexanoyl-CoA <=> FADH2 + (2E)-Hexenoyl-CoA in the cytosol. Hexanoyl-CoA:(acceptor) 2,3-oxidoreductase (EC 1.3.8.8), encoded by NZ_CP016278_1_2640810_2639023 or NZ_CP016278_1_488880_490616 or NZ_CP016278_1_688460_690325.
- NAD + 3alpha,7alpha,24-Trihydroxy-5beta-cholestanoyl-CoA <=> H+ + NADH + 3alpha,7alpha-Dihydroxy-5beta-24-oxocholestanoyl-CoA in the cytosol. 3alpha,7alpha,24-trihydroxy-5beta-cholestanoyl-CoA:NAD+ oxidoreductase (EC 1.1.1.35), encoded by NZ_CP016278_1_3775333_3777411 or NZ_CP016278_1_683472_685577.
- CoA + 3alpha,7alpha-Dihydroxy-5beta-24-oxocholestanoyl-CoA => Propionyl-CoA + Chenodeoxyglycocholoyl-CoA in the cytosol. acetyl-CoA C-acyltransferase, putative / 3-ketoacyl-CoA thiolase, putative (EC 2.3.1.9, 2.3.1.16), encoded by NZ_CP016278_1_1199735_1200904 or NZ_CP016278_1_824498_825670.
- NAD + 3alpha,7alpha,12alpha,24-Tetrahydroxy-5beta-cholestanoyl-CoA <=> H+ + NADH + 3alpha,7alpha,12alpha-Trihydroxy-5beta-24-oxocholestanoyl-CoA in the cytosol. 3alpha,7alpha,12alpha,24-tetrahydroxy-5beta-cholestanoyl-CoA:NAD+ oxidoreductase (EC 1.1.1.35), encoded by NZ_CP016278_1_3775333_3777411 or NZ_CP016278_1_683472_685577.
- NAD + (24R,25R)-3alpha,7alpha,12alpha,24-Tetrahydroxy-5beta-cholestan-26- oyl-CoA <=> H+ + NADH + 3alpha,7alpha,12alpha-Trihydroxy-5beta-24-oxocholestanoyl-CoA in the cytosol. 3alpha,7alpha,12alpha,24-tetrahydroxy-5beta-cholestanoyl-CoA:NAD+ oxidoreductase (EC 1.1.1.35), encoded by NZ_CP016278_1_3775333_3777411 or NZ_CP016278_1_683472_685577.
- NAD + (Hydroxymethylphenyl)succinyl-CoA <=> H+ + NADH + Benzoylsuccinyl-CoA in the cytosol. (3S)-3-Hydroxyacyl-CoA:NAD+ oxidoreductase (EC 1.1.1.35), encoded by NZ_CP016278_1_3775333_3777411 or NZ_CP016278_1_683472_685577.
- H2O + cis-2-Methyl-5-isopropylhexa-2,5-dienoyl-CoA <=> 3-Hydroxy-2,6-dimethyl-5-methylene-heptanoyl-CoA in the cytosol. cis-2-Methyl-5-isopropylhexa-2,5-dienoyl-CoA hydro-lyase (EC 4.2.1.17), encoded by NZ_CP016278_1_3775399_3777378 or NZ_CP016278_1_683529_685577.
- H2O + trans-2-Methyl-5-isopropylhexa-2,5-dienoyl-CoA <=> 3-Hydroxy-2,6-dimethyl-5-methylene-heptanoyl-CoA in the cytosol. trans-2-Methyl-5-isopropylhexa-2,5-dienoyl-CoA hydro-lyase (EC 4.2.1.17), encoded by NZ_CP016278_1_3775399_3777378 or NZ_CP016278_1_683529_685577.
- H+ + NADH + 3-Oxoadipyl-CoA => NAD + (3S)-3-Hydroxyadipyl-CoA in the cytosol. (S)-3-hydroxyacyl-CoA:NAD+ oxidoreductase (EC 1.1.1.35), encoded by NZ_CP016278_1_3775333_3777411 or NZ_CP016278_1_683472_685577.
- H2O + 5-Carboxy-2-pentenoyl-CoA <=> H+ + (3S)-3-Hydroxyadipyl-CoA in the cytosol. (3S)-3-hydroxyacyl-CoA hydro-lyase (EC 4.2.1.17), encoded by NZ_CP016278_1_3775399_3777378 or NZ_CP016278_1_683529_685577.
- (S)-3-Hydroxyacyl-CoA <=> H2O + trans-2-Enoyl-CoA in the cytosol. (3S)-3-Hydroxyacyl-CoA hydro-lyase (EC 4.2.1.17), encoded by NZ_CP016278_1_3775399_3777378 or NZ_CP016278_1_683529_685577.
- (R)-3-Hydroxyacyl-CoA <=> H2O + cis-2,3-Dehydroacyl-CoA in the cytosol. (3R)-3-Hydroxyacyl-CoA hydro-lyase (EC 4.2.1.17), encoded by NZ_CP016278_1_3775399_3777378 or NZ_CP016278_1_683529_685577.
- 3-Hydroxy-OPC8-CoA <=> H2O + trans-2-Enoyl-OPC8-CoA in the cytosol. rxn07679 (EC 4.2.1.17), encoded by NZ_CP016278_1_3775399_3777378 or NZ_CP016278_1_683529_685577.
- 3-Hydroxy-OPC6-CoA <=> H2O + trans-2-Enoyl-OPC6-CoA in the cytosol. rxn07683 (EC 4.2.1.17), encoded by NZ_CP016278_1_3775399_3777378 or NZ_CP016278_1_683529_685577.
- 3-Hydroxy-OPC4-CoA <=> H2O + trans-2-Enoyl-OPC4-CoA in the cytosol. rxn07687 (EC 4.2.1.17), encoded by NZ_CP016278_1_3775399_3777378 or NZ_CP016278_1_683529_685577.
- H2O + (2E)-5-Methylhexa-2,4-dienoyl-CoA <=> 3-Hydroxy-5-methylhex-4-enoyl-CoA in the cytosol. 3-hydroxy-5-methylhex-4-enoyl-CoA hydro-lyase (EC 4.2.1.17), encoded by NZ_CP016278_1_3775399_3777378 or NZ_CP016278_1_683529_685577.
- NAD + 3-Hydroxy-5-methylhex-4-enoyl-CoA <=> H+ + NADH + 5-Methyl-3-oxo-4-hexenoyl-CoA in the cytosol. 3-hydroxy-5-methylhex-4-enoyl-CoA:NAD+ oxidoreductase (EC 1.1.1.35), encoded by NZ_CP016278_1_3775333_3777411 or NZ_CP016278_1_683472_685577.
- (S)-3-Hydroxyoctadecanoyl-CoA <=> H2O + (2E)-Octadecenoyl-CoA in the cytosol. 3-hydroxyacyl-CoA dehydratase (3-hydroxyoctadecanoyl-CoA) (EC 4.2.1.17), encoded by NZ_CP016278_1_3775399_3777378 or NZ_CP016278_1_683529_685577.
- NAD + (S)-3-Hydroxyoctadecanoyl-CoA => H+ + NADH + 3-Oxostearoyl-CoA in the cytosol. 3-hydroxyacyl-CoA dehydrogenase (3-oxooctadecanoyl-CoA) (EC 1.1.1.35), encoded by NZ_CP016278_1_3775333_3777411 or NZ_CP016278_1_683472_685577.
- CoA + 3-Oxostearoyl-CoA => H+ + Acetyl-CoA + Palmitoyl-CoA in the cytosol. 3-ketoacyl-CoA thiolase (EC 2.3.1.9, 2.3.1.16), encoded by NZ_CP016278_1_1199735_1200904 or NZ_CP016278_1_824498_825670.
- NAD + (2R)-3-hydroxy-2-methylpropanoate <=> H+ + NADH + (2S)-2-methyl-3-oxopropanoate in the cytosol. 3-Hydroxy-2-methylpropanoate:NAD+ oxidoreductase (EC 1.1.1.35), encoded by NZ_CP016278_1_3775333_3777411 or NZ_CP016278_1_683472_685577 or NZ_CP016278_1_1116333_1117208.

Genes: NZ_CP016278_1_1199735_1200904, NZ_CP016278_1_824498_825670, NZ_CP016278_1_2640810_2639023, NZ_CP016278_1_488880_490616, NZ_CP016278_1_688460_690325, NZ_CP016278_1_2692444_2694141, NZ_CP016278_1_3506630_3508318, NZ_CP016278_1_3775333_3777411, NZ_CP016278_1_683472_685577, NZ_CP016278_1_3775399_3777378, NZ_CP016278_1_683529_685577, NZ_CP016278_1_1116333_1117208